Ubiquinone and other terpenoid-quinone biosynthesis - Wolbachia endosymbiont of Oryzaephilus surinamensis
KEGG pathway ssiv00130
Organism: Wolbachia endosymbiont of Oryzaephilus surinamensis (Prokaryotes > Bacteria > Alphaproteobacteria > Wolbachia)
The steps and any description are KEGG's general ones. This genome's genes are matched to them by orthology.
Class: Metabolism > Metabolism of cofactors and vitamins

Ubiquinone biosynthesis, prokaryotes, chorismate (+ polyprenyl-PP) => ubiquinol (module M00117, partly present):
1) Chorismate <=> 4-Hydroxybenzoate. Reaction R01302. No gene is listed for this step.
2) 4-Hydroxybenzoate + all-trans-Polyprenyl diphosphate => 4-Hydroxy-3-polyprenylbenzoate. all-trans-Polyprenyl diphosphate + 4-Hydroxybenzoate <=> 4-Hydroxy-3-polyprenylbenzoate + Diphosphate (R05000, EC 2.5.1.39). Catalysed by 4-hydroxybenzoate polyprenyltransferase: ubiA (MJ631_01930).
3) 4-Hydroxy-3-polyprenylbenzoate => 2-Polyprenylphenol. 2-Polyprenylphenol + CO2 <=> 4-Hydroxy-3-polyprenylbenzoate (R04985, EC 4.1.1.98). Catalysed by 4-hydroxy-3-polyprenylbenzoate decarboxylase: MJ631_00225; flavin prenyltransferase: MJ631_07495.
4) 2-Polyprenylphenol => 2-Polyprenyl-6-hydroxyphenol. Reaction R08768. No gene is listed for this step.
5) 2-Polyprenyl-6-hydroxyphenol => 2-Polyprenyl-6-methoxyphenol. 2-Polyprenyl-6-hydroxyphenol + S-Adenosyl-L-methionine <=> 2-Polyprenyl-6-methoxyphenol + S-Adenosyl-L-homocysteine (R08769, EC 2.1.1.222). Catalysed by 2-polyprenyl-6-hydroxyphenyl methylase / 3-demethylubiquinone-9 3-methyltransferase: MJ631_02420.
6) 2-Polyprenyl-6-methoxyphenol => 2-Methoxy-6-all-trans-polyprenyl-1,4-benzoquinol. 2-Polyprenyl-6-methoxyphenol + Oxygen <=> 2-Methoxy-6-all-trans-polyprenyl-1,4-benzoquinol + H2O (R12658, EC 1.14.13.-). Catalysed by 2-octaprenyl-6-methoxyphenol hydroxylase: ubiH (MJ631_03075).
7) 2-Methoxy-6-all-trans-polyprenyl-1,4-benzoquinol => 5-Methoxy-2-methyl-3-(all-trans-polyprenyl)benzene-1,4-diol. S-Adenosyl-L-methionine + 2-Methoxy-6-all-trans-polyprenyl-1,4-benzoquinol <=> S-Adenosyl-L-homocysteine + 5-Methoxy-2-methyl-3-(all-trans-polyprenyl)benzene-1,4-diol (R09737, EC 2.1.1.201). Catalysed by demethylmenaquinone methyltransferase / 2-methoxy-6-polyprenyl-1,4-benzoquinol methylase: ubiE (MJ631_03875).
8) 5-Methoxy-2-methyl-3-(all-trans-polyprenyl)benzene-1,4-diol => 3-Demethylubiquinol. 5-Methoxy-2-methyl-3-(all-trans-polyprenyl)benzene-1,4-diol + Reduced acceptor + Oxygen <=> 3-Demethylubiquinol + Acceptor + H2O (R12067, EC 1.14.99.60). Catalysed by 3-demethoxyubiquinol 3-hydroxylase: MJ631_05105.
9) 3-Demethylubiquinol => Ubiquinol. S-Adenosyl-L-methionine + 3-Demethylubiquinol <=> S-Adenosyl-L-homocysteine + Ubiquinol (R12657, EC 2.1.1.64). Catalysed by 2-polyprenyl-6-hydroxyphenyl methylase / 3-demethylubiquinone-9 3-methyltransferase: MJ631_02420.

Further reactions:
Demethylmenaquinol => Menaquinol. Demethylmenaquinol + S-Adenosyl-L-methionine <=> Menaquinol + S-Adenosyl-L-homocysteine (R09736, EC 2.1.1.163). Catalysed by demethylmenaquinone methyltransferase / 2-methoxy-6-polyprenyl-1,4-benzoquinol methylase: ubiE.
Links 2-Polyprenyl-3-methyl-6-methoxy-1,4-benzoquinone and 2-Polyprenyl-3-methyl-5-hydroxy-6-methoxy-1,4-benzoquinone. 2-Polyprenyl-3-methyl-6-methoxy-1,4-benzoquinone + Reduced acceptor + Oxygen <=> 2-Polyprenyl-3-methyl-5-hydroxy-6-methoxy-1,4-benzoquinone + Acceptor + H2O (R08775, EC 1.14.13.-). Catalysed by 3-demethoxyubiquinol 3-hydroxylase: MJ631_05105.
2-Polyprenyl-6-methoxyphenol + Oxygen <=> 2-Polyprenyl-6-methoxy-1,4-benzoquinone + H2O (R08773, EC 1.14.13.-). Catalysed by 2-octaprenyl-6-methoxyphenol hydroxylase: ubiH.
2-Polyprenyl-6-methoxy-1,4-benzoquinone + S-Adenosyl-L-methionine <=> 2-Polyprenyl-3-methyl-6-methoxy-1,4-benzoquinone + S-Adenosyl-L-homocysteine (R08774). Catalysed by demethylmenaquinone methyltransferase / 2-methoxy-6-polyprenyl-1,4-benzoquinol methylase: ubiE.
